Histidine metabolism in an organism or community that the file does not name
Subsystem of B_clarus (behzadk/ParaGEM), a genome-scale metabolic model of an organism or community that the file does not name. It holds 14 reactions and 13 genes.
The model file names no subsystems; reactions are grouped by the subsystem or pathway that their identifiers have in BiGG, VMH, KEGG or MetaCyc, so a group may be only a fragment of its pathway.

1. N-Formyl-L-glutamate amidohydrolase (NFORGLUAH), EC 3.5.1.68
   H2O + N-Formyl-L-glutamate -> Formate + L-Glutamate + 2 H+  (cytosol)

2. Histidinol-phosphate transaminase (HSTPT), EC 2.6.1.9
   L-Glutamate + 3-(Imidazol-4-yl)-2-oxopropyl phosphate -> 2-Oxoglutarate + L-Histidinol phosphate  (cytosol)
   Genes: EGF54633_1

3. Histidinol-phosphatase (HISTP), EC 3.1.3.15
   H2O + L-Histidinol phosphate -> L-Histidinol + Phosphate  (cytosol)
   Genes: EGF50882_1 or EGF51071_1 or EGF54634_1

4. Histidinol dehydrogenase (HISTD), EC 1.1.1.23
   H2O + L-Histidinol + 2 NAD+ -> 3 H+ + L-Histidine + 2 NADH  (cytosol)
   Genes: EGF54632_1

5. Histidase r (HISDr), EC 4.3.1.3
   L-Histidine -> Ammonium + Urocanate  (cytosol)
   Genes: EGF51192_1

6. Urocanase (URCN), EC 4.2.1.49
   H2O + Urocanate -> 4-Imidazolone-5-propanoate  (cytosol)
   Genes: EGF51188_1

7. Imidazolonepropionase (IZPN), EC 3.5.2.7
   H2O + 4-Imidazolone-5-propanoate -> H+ + N-Formimidoyl-L-glutamate  (cytosol)
   Genes: EGF51190_1

8. Phosphoribosylpyrophosphate synthetase (PRPPS), EC 2.7.6.1
   ATP + Alpha-D-Ribose 5-phosphate <-> AMP + H+ + 5-Phospho-alpha-D-ribose 1-diphosphate  (cytosol)
   Genes: EGF54074_1

9. ATP phosphoribosyltransferase (ATPPRT), EC 2.4.2.17
   ATP + 5-Phospho-alpha-D-ribose 1-diphosphate -> Diphosphate + 1-(5-Phosphoribosyl)-ATP  (cytosol)
   Genes: EGF54631_1

10. Phosphoribosyl-ATP pyrophosphatase (PRATPP), EC 3.6.1.31
   H2O + 1-(5-Phosphoribosyl)-ATP -> H+ + Diphosphate + 1-(5-Phosphoribosyl)-AMP  (cytosol)
   Genes: EGF53113_1

11. Phosphoribosyl-AMP cyclohydrolase (PRAMPC), EC 3.5.4.19
   H2O + 1-(5-Phosphoribosyl)-AMP -> 1-(5-Phosphoribosyl)-5-[(5-phosphoribosylamino)methylideneamino]imidazole-4-carboxamide  (cytosol)
   Genes: EGF53113_1

12. 1-(5-phosphoribosyl)-5-[(5-phosphoribosylamino)methylideneamino)imidazole-4-carboxamide isomerase (PRMICI), EC 5.3.1.16
   1-(5-Phosphoribosyl)-5-[(5-phosphoribosylamino)methylideneamino]imidazole-4-carboxamide <-> 5-[(5-phospho-1-deoxyribulos-1-ylamino)methylideneamino]-1-(5-phosphoribosyl)imidazole-4-carboxamide  (cytosol)
   Genes: EGF53111_1

13. Imidazole-glycerol-3-phosphate synthase (IG3PS), EC 4.1.3.-
   L-Glutamine + 5-[(5-phospho-1-deoxyribulos-1-ylamino)methylideneamino]-1-(5-phosphoribosyl)imidazole-4-carboxamide -> 5-Amino-1-(5-Phospho-D-ribosyl)imidazole-4-carboxamide + D-erythro-1-(Imidazol-4-yl)glycerol 3-phosphate + L-Glutamate + H+  (cytosol)
   Genes: EGF53112_1

14. Imidazoleglycerol-phosphate dehydratase (IGPDH), EC 4.2.1.19
   D-erythro-1-(Imidazol-4-yl)glycerol 3-phosphate -> H2O + 3-(Imidazol-4-yl)-2-oxopropyl phosphate  (cytosol)
   Genes: EGF54634_1

Genes: EGF54631_1, EGF51192_1, EGF54632_1, EGF50882_1, EGF51071_1, EGF54634_1, EGF54633_1, EGF53112_1, EGF51190_1, EGF53113_1, EGF53111_1, EGF54074_1, EGF51188_1